Glyoxylate and dicarboxylate metabolism in Acidothermus cellulolyticus (strain ATCC 43068 / 11B)
Subsystem of Path2Models BMID000000141037, a genome-scale metabolic model of Acidothermus cellulolyticus (strain ATCC 43068 / 11B). It holds 19 reactions and 33 genes.
The model assigns no subsystems; reactions are grouped by the KEGG pathway of their KEGG reaction, so a group may be only a fragment of its pathway. Arrows are two-way because the pipeline did not curate directions.

1. isocitrate hydro-lyase (cis-aconitate-forming) (MNXR30609_i), EC 4.2.1.3
   H2O + cis-aconitate(3-) <=> isocitrate(3-)  (intracellular)
   Genes: Acel_1394

2. citrate hydro-lyase (cis-aconitate-forming) (MNXR443_i), EC 4.2.1.3, 4.2.1.4
   H2O + cis-aconitate(3-) <=> citrate  (intracellular)
   Genes: Acel_1394 or MetaCyc_GIXW_1428_MONOMER

3. acetyl-CoA:oxaloacetate C-acetyltransferase (thioester-hydrolysing) (MNXR1298_i), EC 2.3.3.1, 2.3.3.3, 4.1.3.7
   H2O + acetyl-CoA(4-) + oxaloacetate <=> H(+) + CoA + citrate  (intracellular)
   Genes: Acel_0115 or MetaCyc_GIXW_121_MONOMER

4. Acetyl-CoA:acetyl-CoA C-acetyltransferase (MNXR341_i), EC 2.3.1.16, 2.3.1.9
   CoA + acetoacetyl-CoA(4-) <=> 2 acetyl-CoA(4-)  (intracellular)
   Genes: Acel_0626 or Acel_0672

5. acetyl-CoA:glyoxylate C-acetyltransferase (thioester-hydrolysing, carboxymethyl-forming) (MNXR3388_i), EC 2.3.3.9, 4.1.3.2
   H2O + acetyl-CoA(4-) + glyoxylate <=> H(+) + CoA + (S)-malate  (intracellular)

6. (S)-malate:NAD+ oxidoreductase (MNXR3464_i), EC 1.1.1.299, 1.1.1.37, 1.1.1.38
   H(+) + NADH(2-) + oxaloacetate <=> NAD(+) + (S)-malate  (intracellular)
   Genes: Acel_0387 or MetaCyc_GIXW_399_MONOMER

7. (R)-Glycerate:NAD+ oxidoreductase (MNXR5147_i), EC 1.1.1.-, 1.1.1.60
   H(+) + NADH(2-) + 2-hydroxy-3-oxopropanoate <=> D-glycerate + NAD(+)  (intracellular)
   Genes: Acel_1045

8. (R)-Glycerate:NADP+ oxidoreductase (MNXR6034_i), EC 1.1.1.60
   H(+) + 2-hydroxy-3-oxopropanoate + NADPH <=> D-glycerate + NADP(+)  (intracellular)
   Genes: Acel_1045

9. glycine synthase (MNXR2758_i), EC 1.4.4.2, 1.8.1.4, 2.1.2.10
   glycine + (6S)-5,6,7,8-tetrahydrofolate + NAD(+) <=> NADH(2-) + CO(2) + NH4(+) + (6R)-5,10-methylenetetrahydrofolate  (intracellular)
   Genes: Acel_1227 or Acel_1847 or MetaCyc_GIXW_1248_MONOMER

10. Formate:ferricytochrome-b1 oxidoreductase (MNXR59452_i), EC 1.2.2.1
   H(+) + CO(2) + ferrocytochrome b1 <=> formate + ferricytochrome b1  (intracellular)
   Genes: MetaCyc_GIXW_681_MONOMER

11. 10-Formyltetrahydrofolate amidohydrolase (MNXR2317_i), EC 3.5.1.10
   H2O + 10-formyltetrahydrofolate(2-) <=> H(+) + formate + (6S)-5,6,7,8-tetrahydrofolate  (intracellular)
   Genes: Acel_0154 or MetaCyc_GIXW_161_MONOMER

12. Formate:NAD+ oxidoreductase (MNXR2200_i), EC 1.2.1.2
   formate + NAD(+) <=> NADH(2-) + CO(2)  (intracellular)
   Genes: MetaCyc_GIXW_681_MONOMER or MetaCyc_GIXW_623_MONOMER

13. 5,10-Methylenetetrahydrofolate:glycine hydroxymethyltransferase (MNXR2619_i), EC 2.1.2.1
   (6R)-5,10-methylenetetrahydrofolate + H2O + glycine <=> L-serine + (6S)-5,6,7,8-tetrahydrofolate  (intracellular)
   Genes: Acel_1537 or Acel_1847 or MetaCyc_GIXW_1571_MONOMER

14. L-Serine:glyoxylate aminotransferase (MNXR5465_i), EC 2.6.1.45
   L-serine + glyoxylate <=> glycine + 3-hydroxypyruvate  (intracellular)
   Genes: Acel_1537

15. L-Glutamate:ammonia ligase (ADP-forming) (MNXR32767_i), EC 6.3.1.2
   H(+) + L-glutamine zwitterion + ADP + phosphate <=> NH4(+) + ATP + L-glutamate  (intracellular)
   Genes: Acel_0919 or Acel_0923 or Acel_1096 or Acel_1851 or MetaCyc_GIXW_942_MONOMER or MetaCyc_GIXW_946_MONOMER or MetaCyc_GIXW_1121_MONOMER or MetaCyc_GIXW_1892_MONOMER

16. (R)-Methylmalonyl-CoA CoA-carbonylmutase (MNXR3604_i), EC 5.4.99.2
   succinyl-CoA(5-) <=> (R)-methylmalonyl-CoA(5-)  (intracellular)
   Genes: Acel_0377 or Acel_0674

17. 4-hydroxy-2-oxoglutarate glyoxylate-lyase (pyruvate-forming) (MNXR1487_i), EC 4.1.1.3, 4.1.2.14, 4.1.3.16
   pyruvate + glyoxylate <=> 4-hydroxy-2-oxoglutarate(2-)  (intracellular)
   Genes: Acel_1213

18. D-Ribulose 1,5-bisphosphate oxygenase (MNXR13127_i), EC 4.1.1.-, 4.1.1.39
   2 H(+) + 3-phospho-D-glycerate + 2-phosphonatoglycolate(3-) <=> D-ribulose 1,5-bisphosphate(4-) + dioxygen  (intracellular)
   Genes: Acel_1423 or Acel_1445

19. hydrogen-peroxide:hydrogen-peroxide oxidoreductase (MNXR1045_i), EC 1.11.1.21, 1.11.1.6
   2 H2O + dioxygen <=> 2 hydrogen peroxide  (intracellular)
   Genes: Acel_2094 or MetaCyc_GIXW_2147_MONOMER

Genes: Acel_1394, MetaCyc_GIXW_1428_MONOMER, Acel_0115, MetaCyc_GIXW_121_MONOMER, Acel_0387, MetaCyc_GIXW_399_MONOMER, Acel_0626, Acel_0672, Acel_0919, Acel_0923, Acel_1096, Acel_1851, MetaCyc_GIXW_942_MONOMER, MetaCyc_GIXW_946_MONOMER, MetaCyc_GIXW_1121_MONOMER, MetaCyc_GIXW_1892_MONOMER, Acel_1537, Acel_1847, MetaCyc_GIXW_1571_MONOMER, Acel_0377, Acel_0674, Acel_1213, Acel_0154, MetaCyc_GIXW_161_MONOMER, Acel_1045, Acel_1227, MetaCyc_GIXW_1248_MONOMER, Acel_2094, MetaCyc_GIXW_2147_MONOMER, Acel_1423, Acel_1445, MetaCyc_GIXW_681_MONOMER, MetaCyc_GIXW_623_MONOMER